TRUNC_100 (petemeng/metagenomics-best-practices): ethanol degradation II
Organism: an organism or community that the file does not name
44 reactions and 4 genes.

reaction | equation | compartment | EC | gene rule | PMID
rxn00196_c0: 2,5-dioxopentanoate:NADP+ 5-oxidoreductase | H2O + NADP + 2,5-Dioxopentanoate ⇌ 2 H+ + NADPH + 2-Oxoglutarate | cytosol | 1.2.1.3 | TRUNC_100__k141_48685_4 | -
rxn00543_c0: Ethanol:NAD+ oxidoreductase | NAD + Ethanol ⇌ H+ + NADH + Acetaldehyde | cytosol | 1.1.1.1 | TRUNC_100__k141_11329_27 or TRUNC_100__k141_2431_24 | -
rxn00506_c0: Acetaldehyde:NAD+ oxidoreductase | H2O + NAD + Acetaldehyde → 2 H+ + NADH + Acetate | cytosol | 1.2.1.3 | TRUNC_100__k141_48685_4 | -
rxn00175_c0: Acetate:CoA ligase (AMP-forming) | ATP + CoA + Acetate → H+ + AMP + PPi + Acetyl-CoA | cytosol | 6.2.1.1 | TRUNC_100__k141_3299_3 | -
rxn00226_c0: ATP:acetate adenylyltransferase | ATP + Acetate → PPi + Acetyl adenylate | cytosol | 6.2.1.1 | TRUNC_100__k141_3299_3 | -
rxn00176_c0: acetyl adenylate:CoA acetyltransferase | CoA + Acetyl adenylate → H+ + AMP + Acetyl-CoA | cytosol | 6.2.1.1 | TRUNC_100__k141_3299_3 | -
rxn00653_c0: 3-aminopropanal:NAD+ oxidoreductase | 2 H+ + NADH + beta-Alanine ⇌ H2O + NAD + 3-Aminopropanal | cytosol | 1.2.1.3 | TRUNC_100__k141_48685_4 | -
rxn00763_c0: Glycerol:NAD+ oxidoreductase | NAD + Glycerol ⇌ H+ + NADH + D-Glyceraldehyde | cytosol | 1.1.1.1 | TRUNC_100__k141_11329_27 or TRUNC_100__k141_2431_24 | -
rxn01286_c0: D-Glyceraldehyde:NAD+ oxidoreductase | H2O + NAD + D-Glyceraldehyde → 2 H+ + NADH + Glycerate | cytosol | 1.2.1.3 | TRUNC_100__k141_48685_4 | -
rxn01459_c0: 4-Aminobutyraldehyde:NAD+ oxidoreductase | H2O + NADP + 4-Aminobutanal → 2 H+ + NADPH + GABA | cytosol | 1.2.1.3 | TRUNC_100__k141_48685_4 | -
rxn01530_c0: Retinol:NAD+ oxidoreductase | NAD + Retinol ⇌ H+ + NADH + Retinal | cytosol | 1.1.1.1 | TRUNC_100__k141_11329_27 or TRUNC_100__k141_2431_24 | -
rxn01608_c0: (R)-Mevalonate:NAD+ oxidoreductase | NADH + Mevaldate → NAD + Mevalonic acid | cytosol | 1.1.1.1 | TRUNC_100__k141_11329_27 or TRUNC_100__k141_2431_24 | -
rxn01710_c0: Propane-1,3-diol:NAD+ 1-oxidoreductase | H+ + NADH + Propanal ⇌ NAD + Optal | cytosol | 1.1.1.1 | TRUNC_100__k141_11329_27 or TRUNC_100__k141_2431_24 | -
rxn01851_c0: 4-aminobutanal:NAD+ 1-oxidoreductase | H2O + NAD + 4-Aminobutanal → 2 H+ + NADH + GABA | cytosol | 1.2.1.3 | TRUNC_100__k141_48685_4 | -
rxn01902_c0: Phenylethylalcohol:NAD+ oxidoreductase | NAD + 2-phenylethanol ⇌ H+ + NADH + alpha-Tolualdehyde | cytosol | 1.1.1.1 | TRUNC_100__k141_11329_27 or TRUNC_100__k141_2431_24 | -
rxn01937_c0: Indole-3-acetaldehyde:NAD+ oxidoreductase | H2O + NAD + Indoleacetaldehyde ⇌ 2 H+ + NADH + Indoleacetate | cytosol | 1.2.1.3 | TRUNC_100__k141_48685_4 | -
rxn02106_c0: 2-Propyn-1-al:NAD+ oxidoreductase | H2O + NAD + 2-Propyn-1-al ⇌ 2 H+ + NADH + Propynoate | cytosol | 1.2.1.3 | TRUNC_100__k141_48685_4 | -
rxn02122_c0: D-Glucuronolactone:NAD+ oxidoreductase | 2 H2O + NAD + Glucurone → 3 H+ + NADH + D-Glucarate | cytosol | 1.2.1.3 | TRUNC_100__k141_48685_4 | -
rxn02350_c0: 4-Trimethylammoniobutanal:NAD+ 1-oxidoreductase | H2O + NAD + 4-Trimethylammoniobutanal ⇌ 2 H+ + NADH + gamma-butyrobetaine | cytosol | 1.2.1.3 | TRUNC_100__k141_48685_4 | -
rxn02364_c0: 3,4-Dihydroxyphenylacetaldehyde:NAD+ oxidoreductase | H2O + NAD + Protocatechuatealdehyde ⇌ 2 H+ + NADH + Homoprotocatechuate | cytosol | 1.2.1.3 | TRUNC_100__k141_48685_4 | -
rxn02729_c0: (S)-Methylmalonate semialdehyde:NAD+ oxidoreductase | H2O + NAD + 3-Oxo-2-methylpropanoate ⇌ 2 H+ + NADH + Methylmalonate | cytosol | 1.2.1.3 | TRUNC_100__k141_48685_4 | -
rxn02853_c0: Imidazole acetaldehyde:NAD+ oxidoreductase | H2O + NAD + Imidazole acetaldehyde ⇌ 2 H+ + NADH + 4-Imidazoleacetate | cytosol | 1.2.1.3 | TRUNC_100__k141_48685_4 | -
rxn02996_c0: 4-Hydroxyphenylethanol:NAD+ oxidoreductase | NAD + Tyrosol ⇌ H+ + NADH + 4-Hydroxyphenylacetaldehyde | cytosol | 1.1.1.1 | TRUNC_100__k141_11329_27 or TRUNC_100__k141_2431_24 | -
rxn03282_c0: rxn03282 | NAD + 5beta-Cholestane-3alpha,7alpha,26-triol ⇌ H+ + NADH + 3alpha,7alpha-Dihydroxy-5beta-cholestan-26-al | cytosol | 1.1.1.1 | TRUNC_100__k141_11329_27 or TRUNC_100__k141_2431_24 | -
rxn03106_c0: 3alpha,7alpha-Dihydroxy-5beta-cholestan-26-al:NAD+ oxidoreductase | H2O + NAD + 3alpha,7alpha-Dihydroxy-5beta-cholestan-26-al ⇌ 2 H+ + NADH + 3alpha,7alpha-Dihydroxy-5beta-cholestanate | cytosol | 1.2.1.3 | TRUNC_100__k141_48685_4 | -
rxn03333_c0: 3,4-Dihydroxyphenylethyleneglycol:NAD+ oxidoreductase | NAD + 3,4-Dihydroxyphenylethyleneglycol ⇌ H+ + NADH + 3,4-Dihydroxymandelaldehyde | cytosol | 1.1.1.1 | TRUNC_100__k141_11329_27 or TRUNC_100__k141_2431_24 | -
rxn03335_c0: 3,4-Dihydroxymandelaldehyde:NAD+ oxidoreductase | H2O + NAD + 3,4-Dihydroxymandelaldehyde ⇌ 2 H+ + NADH + Dihydroxymandelic acid | cytosol | 1.2.1.3 | TRUNC_100__k141_48685_4 | -
rxn03343_c0: 3-Methoxy-4-hydroxyphenylglycolaldehyde:NAD+ oxidoreductase | H2O + NAD + 3-Methoxy-4-hydroxyphenylglycolaldehyde ⇌ 2 H+ + NADH + Vanillylmandelic acid | cytosol | 1.2.1.3 | TRUNC_100__k141_48685_4 | -
rxn03354_c0: 5-Hydroxyindoleacetaldehyde:NAD+ oxidoreductase | H2O + NAD + 5-Hydroxyindoleacetaldehyde ⇌ 2 H+ + NADH + 5-Hydroxyindoleacetate | cytosol | 1.2.1.3 | TRUNC_100__k141_48685_4 | -
rxn03423_c0: N4-Acetylaminobutanal:NAD+ oxidoreductase | H2O + NAD + N4-Acetylaminobutanal ⇌ 2 H+ + NADH + 4-Acetamidobutanoate | cytosol | 1.2.1.3 | TRUNC_100__k141_48685_4 | -
rxn03598_c0: Chloroacetaldehyde:NAD+ oxidoreductase | H2O + NAD + 2-Chloroethanal ⇌ 2 H+ + NADH + Chloroacetic acid | cytosol | 1.2.1.4 | TRUNC_100__k141_48685_4 | -
rxn03955_c0: 3-Methylbutanol:NAD(P) oxidoreductase | NAD + Isoamyl alcohol ⇌ H+ + NADH + 3-Methylbutanal | cytosol | 1.1.1.1 | TRUNC_100__k141_11329_27 or TRUNC_100__k141_2431_24 | -
rxn04234_c0: Aldehyde:NAD+ oxidoreductase | H2O + NAD + Perillaldehyde ⇌ 2 H+ + NADH + Perillic acid | cytosol | 1.2.1.3 | TRUNC_100__k141_48685_4 | -
rxn04726_c0: 1-hydroxymethylnaphthalene:NAD+ oxidoreductase | NAD + 1-Naphthalenemethanol ⇌ H+ + NADH + 1-Naphthaldehyde | cytosol | 1.1.1.1 | TRUNC_100__k141_11329_27 or TRUNC_100__k141_2431_24 | -
rxn04736_c0: (2-naphthyl)methanol:NAD+ oxidoreductase | NAD + (2-Naphthyl)methanol ⇌ H+ + NADH + 2-Naphthaldehyde | cytosol | 1.1.1.1 | TRUNC_100__k141_11329_27 or TRUNC_100__k141_2431_24 | -
rxn04908_c0: Trichloroethanol:NAD+ oxidoreductase | H+ + NADH + Chloral hydrate → H2O + NAD + Trichloroethanol | cytosol | 1.1.1.1 | TRUNC_100__k141_11329_27 or TRUNC_100__k141_2431_24 | -
rxn09975_c0: 1-octanal dehydrogenase (NAD+) | H2O + NAD + octanal ⇌ 2 H+ + NADH + octanoate | cytosol | 1.2.1.3 | TRUNC_100__k141_48685_4 | -
rxn19124_c0: fatty aldehyde dehydrogenase | H2O + NAD + 1-Octanal ⇌ 2 H+ + NADH + octanoate | cytosol | 1.2.1.3 | TRUNC_100__k141_48685_4 | -
rxn11809_c0: alcophosphamide:NAD+ oxidoreductase | H+ + NADH + Aldophosphamide ⇌ NAD + Alcophosphamide | cytosol | 1.1.1.1 | TRUNC_100__k141_11329_27 or TRUNC_100__k141_2431_24 | -
rxn11834_c0: 2-phenyl-1,3-propanediol monocarbamate:NAD+ oxidoreductase | NAD + 2-Phenyl-1,3-propanediol monocarbamate ⇌ H+ + NADH + 3-Carbamoyl-2-phenylpropionaldehyde | cytosol | 1.1.1.1 | TRUNC_100__k141_11329_27 or TRUNC_100__k141_2431_24 | -
rxn11838_c0: 4-hydroxy-5-phenyltetrahydro-1,3-oxazin-2-one:NAD+ oxidoreductase | NAD + 4-Hydroxy-5-phenyltetrahydro-1,3-oxazin-2-one ⇌ H+ + NADH + 5-Phenyl-1,3-oxazinane-2,4-dione | cytosol | 1.1.1.1 | TRUNC_100__k141_11329_27 or TRUNC_100__k141_2431_24 | -
rxn14054_c0: trans-3-Chloro-2-propene-1-ol:NAD+ oxidoreductase | NAD + trans-3-Chloro-2-propene-1-ol ⇌ H+ + NADH + 3-Chloroallyl aldehyde | cytosol | 1.1.1.1 | TRUNC_100__k141_11329_27 or TRUNC_100__k141_2431_24 | -
rxn14089_c0: cis-3-Chloro-2-propene-1-ol:NAD+ oxidoreductase | NAD + cis-3-Chloro-2-propene-1-ol ⇌ H+ + NADH + cis-3-Chloroallyl aldehyde | cytosol | 1.1.1.1 | TRUNC_100__k141_11329_27 or TRUNC_100__k141_2431_24 | -
rxn33160_c0: 3-Butyn-1-al:NAD+ oxidoreductase | H2O + NAD + 3-Butyn-1-al ⇌ 2 H+ + NADH + 3-Butynoate | cytosol | 1.2.1.3 | TRUNC_100__k141_48685_4 | -